One subsystem of 2702.299 (emmamglass/Gardnerella-Interactions), a genome-scale metabolic model of Gardnerella vaginalis: 3 reactions and 2 genes.
The model file names no subsystems; reactions are grouped by the subsystem or pathway that their identifiers have in BiGG, VMH, KEGG or MetaCyc, so a group may be only a fragment of its pathway.
The model names genes by KEGG entries, such as lpl:lp_0337. These are probably homologs, not this organism's own genes.

reaction | equation | compartment | EC | gene rule | PMID
Biotin:CoA ligase (AMP-forming) | BIOT + ATP => Biotinyl-5-AMP + PPi | cytosol | 6.2.1.11, 6.3.4.10, 6.3.4.11 | lpl:lp_0337 | -
Biotinyl-5'-AMP:apo-[carboxylase] ligase (AMP-forming) | Apo-[carboxylase] + Biotinyl-5-AMP <=> AMP + 2 H+ + Holo-[carboxylase] | cytosol | 6.3.4.10, 6.3.4.11, 6.3.4.15 | lpl:lp_0337 | -
7,8-Diaminononanoate:carbon-dioxide cyclo-ligase | 7-8-Diaminononanoate + ATP + CO2 => Dethiobiotin + ADP + Phosphate + 3 H+ | cytosol | 6.3.3.3 | sgl:SG1466 | -

Subsystem: Biotin metabolism